Citrate cycle (TCA cycle) in Cellulosilyticum ruminicola
Subsystem of 425254.0 (lanl/friendlyNets), a genome-scale metabolic model of Cellulosilyticum ruminicola. It holds 3 reactions and 4 genes.
The model file names no subsystems; reactions are grouped by the subsystem or pathway that their identifiers have in BiGG, VMH, KEGG or MetaCyc, so a group may be only a fragment of its pathway.

- L-Malate <=> H2O + Fumarate in the cytosol. (S)-malate hydro-lyase (fumarate-forming) (EC 4.2.1.2), encoded by WP_054740102.1 or WP_172674766.1.
- NAD + L-Malate => NADH + Oxaloacetate + H+ in the cytosol. (S)-malate:NAD+ oxidoreductase (EC 1.1.1.299, 1.1.1.37), no gene assigned.
- H2O + Acetyl-CoA + Oxaloacetate => Citrate + CoA + H+ in the cytosol. acetyl-CoA:oxaloacetate C-acetyltransferase (thioester-hydrolysing) (EC 2.3.3.1, 2.3.3.16, 2.3.3.3), encoded by WP_054739183.1 or WP_054742576.1.

Genes: WP_054740102.1, WP_172674766.1, WP_054739183.1, WP_054742576.1